Metabolic pathways - Rubrobacter tropicus (part 1 of 7)
KEGG pathway rub01100
Organism: Rubrobacter tropicus (Prokaryotes > Bacteria > Actinomycetota > Rubrobacter)
The steps and any description are KEGG's general ones. This genome's genes are matched to them by orthology.
Class: Pathway map

[Pentose phosphate pathway (Pentose phosphate cycle) (module M00004, complete in this genome)]
(1) beta-D-Glucose 6-phosphate <=> D-Glucono-1,5-lactone 6-phosphate. beta-D-Glucose 6-phosphate + NADP+ <=> D-Glucono-1,5-lactone 6-phosphate + NADPH + H+ (R02736, EC 1.1.1.363, 1.1.1.49). Catalysed by glucose-6-phosphate 1-dehydrogenase: GBA63_00315, GBA63_05740. Alternatively: beta-D-Glucose 6-phosphate + NAD+ <=> D-Glucono-1,5-lactone 6-phosphate + NADH + H+ (R10907, EC 1.1.1.363). Catalysed by glucose-6-phosphate 1-dehydrogenase: GBA63_00315, GBA63_05740.
(2) D-Glucono-1,5-lactone 6-phosphate <=> 6-Phospho-D-gluconate. D-Glucono-1,5-lactone 6-phosphate + H2O <=> 6-Phospho-D-gluconate (R02035, EC 3.1.1.31). Catalysed by 6-phosphogluconolactonase: pgl (GBA63_00325).
(3) 6-Phospho-D-gluconate <=> D-Ribulose 5-phosphate. 6-Phospho-D-gluconate + NADP+ <=> D-Ribulose 5-phosphate + CO2 + NADPH + H+ (R01528, EC 1.1.1.44). Catalysed by 6-phosphogluconate dehydrogenase: gnd (GBA63_00305), gnd (GBA63_05490). Alternatively: 6-Phospho-D-gluconate + NAD+ <=> D-Ribulose 5-phosphate + CO2 + NADH + H+ (R10221, EC 1.1.1.343). Catalysed by 6-phosphogluconate dehydrogenase: gnd.
(4) D-Ribulose 5-phosphate <=> D-Xylulose 5-phosphate (R01529, EC 5.1.3.1). Catalysed by ribulose-phosphate 3-epimerase: rpe (GBA63_09905).
(5) From the product of step 3: D-Ribulose 5-phosphate <=> D-Ribose 5-phosphate. D-Ribose 5-phosphate <=> D-Ribulose 5-phosphate (R01056, EC 5.3.1.6). Catalysed by ribose 5-phosphate isomerase A: rpiA (GBA63_14965).
(6) D-Ribose 5-phosphate + D-Xylulose 5-phosphate <=> Sedoheptulose 7-phosphate + D-Glyceraldehyde 3-phosphate. Sedoheptulose 7-phosphate + D-Glyceraldehyde 3-phosphate <=> D-Ribose 5-phosphate + D-Xylulose 5-phosphate (R01641, EC 2.2.1.1). Catalysed by transketolase: GBA63_15185.
(7) Sedoheptulose 7-phosphate + D-Glyceraldehyde 3-phosphate <=> D-Erythrose 4-phosphate + D-Fructose 6-phosphate (R08575, EC 2.2.1.2). Catalysed by transaldolase: tal (GBA63_00300).
(8) D-Erythrose 4-phosphate + D-Xylulose 5-phosphate <=> D-Fructose 6-phosphate + D-Glyceraldehyde 3-phosphate. D-Fructose 6-phosphate + D-Glyceraldehyde 3-phosphate <=> D-Erythrose 4-phosphate + D-Xylulose 5-phosphate (R01067, EC 2.2.1.1). Catalysed by transketolase: GBA63_15185.
(9) D-Fructose 6-phosphate <=> alpha-D-Glucose 6-phosphate. alpha-D-Glucose 6-phosphate <=> D-Fructose 6-phosphate (R13199, EC 5.3.1.9). Catalysed by glucose-6-phosphate isomerase: GBA63_03115.
(10) alpha-D-Glucose 6-phosphate <=> beta-D-Glucose 6-phosphate (R02739, EC 5.3.1.9). Catalysed by glucose-6-phosphate isomerase: GBA63_03115.

[Glycolysis (Embden-Meyerhof pathway), glucose => pyruvate (module M00001, complete in this genome)]
(1) alpha-D-Glucose <=> alpha-D-Glucose 6-phosphate. ATP + alpha-D-Glucose <=> ADP + alpha-D-Glucose 6-phosphate (R01786, EC 2.7.1.2). Catalysed by glucokinase: GBA63_05725, GBA63_06735. Alternatively: Polyphosphate + alpha-D-Glucose <=> Polyphosphate + alpha-D-Glucose 6-phosphate (R02189, EC 2.7.1.63). Catalysed by polyphosphate glucokinase: GBA63_08710.
(2) alpha-D-Glucose 6-phosphate <=> D-Fructose 6-phosphate. Reaction R13199 (GBA63_03115), as in step 9 of module M00004.
(3) D-Fructose 6-phosphate <=> D-Fructose 1,6-bisphosphate. ATP + D-Fructose 6-phosphate <=> ADP + D-Fructose 1,6-bisphosphate (R00756, EC 2.7.1.11). Catalysed by 6-phosphofructokinase 1: GBA63_15410, GBA63_20160; ATP-dependent phosphofructokinase / diphosphate-dependent phosphofructokinase: GBA63_13635.
(4) D-Fructose 1,6-bisphosphate <=> Glycerone phosphate + D-Glyceraldehyde 3-phosphate (R01068, EC 4.1.2.13). Catalysed by fructose-bisphosphate aldolase, class I: GBA63_03415; fructose-bisphosphate aldolase, class II: kbaY (GBA63_08015), GBA63_08465.
(5) Glycerone phosphate <=> D-Glyceraldehyde 3-phosphate. D-Glyceraldehyde 3-phosphate <=> Glycerone phosphate (R01015, EC 5.3.1.1). Catalysed by triosephosphate isomerase (TIM): GBA63_12820.
(6) D-Glyceraldehyde 3-phosphate <=> 3-Phospho-D-glyceroyl phosphate. D-Glyceraldehyde 3-phosphate + Orthophosphate + NAD+ <=> 3-Phospho-D-glyceroyl phosphate + NADH + H+ (R01061, EC 1.2.1.12, 1.2.1.59). Catalysed by glyceraldehyde 3-phosphate dehydrogenase (phosphorylating): gap (GBA63_12830); glyceraldehyde-3-phosphate dehydrogenase (NAD(P)+) (phosphorylating): GBA63_18820. Alternatively: D-Glyceraldehyde 3-phosphate + Orthophosphate + NADP+ <=> 3-Phospho-D-glyceroyl phosphate + NADPH + H+ (R01063, EC 1.2.1.59). Catalysed by glyceraldehyde-3-phosphate dehydrogenase (NAD(P)+) (phosphorylating): GBA63_18820.
(7) 3-Phospho-D-glyceroyl phosphate <=> 3-Phospho-D-glycerate. ATP + 3-Phospho-D-glycerate <=> ADP + 3-Phospho-D-glyceroyl phosphate (R01512, EC 2.7.2.3). Catalysed by phosphoglycerate kinase: pgk (GBA63_12825).
(8) 3-Phospho-D-glycerate <=> 2-Phospho-D-glycerate. 2-Phospho-D-glycerate <=> 3-Phospho-D-glycerate (R01518, EC 5.4.2.11, 5.4.2.12). Catalysed by 2,3-bisphosphoglycerate-dependent phosphoglycerate mutase: GBA63_09220, GBA63_13120; 2,3-bisphosphoglycerate-independent phosphoglycerate mutase: GBA63_16640.
(9) 2-Phospho-D-glycerate <=> Phosphoenolpyruvate. 2-Phospho-D-glycerate <=> Phosphoenolpyruvate + H2O (R00658, EC 4.2.1.11). Catalysed by enolase 1/2/3: GBA63_06855.
(10) Phosphoenolpyruvate <=> Pyruvate. ATP + Pyruvate <=> ADP + Phosphoenolpyruvate (R00200, EC 2.7.1.40). Catalysed by pyruvate kinase: pyk (GBA63_06860).

[De novo purine biosynthesis, PRPP + glutamine => IMP (module M00048, complete in this genome)]
(1) 5-Phospho-alpha-D-ribose 1-diphosphate + L-Glutamine <=> 5-Phosphoribosylamine. 5-Phosphoribosylamine + Diphosphate + L-Glutamate <=> L-Glutamine + 5-Phospho-alpha-D-ribose 1-diphosphate + H2O (R01072, EC 2.4.2.14). Catalysed by amidophosphoribosyltransferase: purF (GBA63_07360).
(2) 5-Phosphoribosylamine <=> 5'-Phosphoribosylglycinamide. ATP + 5-Phosphoribosylamine + Glycine <=> ADP + Orthophosphate + 5'-Phosphoribosylglycinamide (R04144, EC 6.3.4.13). Catalysed by phosphoribosylamine---glycine ligase: purD (GBA63_07315).
(3) 5'-Phosphoribosylglycinamide <=> 5'-Phosphoribosyl-N-formylglycinamide. 10-Formyltetrahydrofolate + 5'-Phosphoribosylglycinamide <=> Tetrahydrofolate + 5'-Phosphoribosyl-N-formylglycinamide (R04325, EC 2.1.2.2). Catalysed by phosphoribosylglycinamide formyltransferase 1: purN (GBA63_07375).
(4) 5'-Phosphoribosyl-N-formylglycinamide <=> 2-(Formamido)-N1-(5'-phosphoribosyl)acetamidine. ATP + 5'-Phosphoribosyl-N-formylglycinamide + L-Glutamine + H2O <=> ADP + Orthophosphate + 2-(Formamido)-N1-(5'-phosphoribosyl)acetamidine + L-Glutamate (R04463, EC 6.3.5.3). Catalysed by phosphoribosylformylglycinamidine synthase subunit PurS: purS (GBA63_07340); phosphoribosylformylglycinamidine synthase subunit PurQ / glutaminase: purQ (GBA63_07345); phosphoribosylformylglycinamidine synthase subunit PurL: purL (GBA63_07350).
(5) 2-(Formamido)-N1-(5'-phosphoribosyl)acetamidine <=> Aminoimidazole ribotide. ATP + 2-(Formamido)-N1-(5'-phosphoribosyl)acetamidine <=> ADP + Orthophosphate + Aminoimidazole ribotide (R04208, EC 6.3.3.1). Catalysed by phosphoribosylformylglycinamidine cyclo-ligase: GBA63_07370.
(6) Aminoimidazole ribotide <=> 5-Carboxyamino-1-(5-phospho-D-ribosyl)imidazole. ATP + Aminoimidazole ribotide + HCO3- <=> ADP + Orthophosphate + 5-Carboxyamino-1-(5-phospho-D-ribosyl)imidazole (R07404, EC 6.3.4.18). Catalysed by 5-(carboxyamino)imidazole ribonucleotide synthase: GBA63_00555.
(7) 5-Carboxyamino-1-(5-phospho-D-ribosyl)imidazole <=> 1-(5-Phospho-D-ribosyl)-5-amino-4-imidazolecarboxylate (R07405, EC 5.4.99.18). Catalysed by 5-(carboxyamino)imidazole ribonucleotide mutase: purE (GBA63_00550), purE (GBA63_07320).
(8) 1-(5-Phospho-D-ribosyl)-5-amino-4-imidazolecarboxylate <=> 1-(5'-Phosphoribosyl)-5-amino-4-(N-succinocarboxamide)-imidazole. ATP + 1-(5-Phospho-D-ribosyl)-5-amino-4-imidazolecarboxylate + L-Aspartate <=> ADP + Orthophosphate + 1-(5'-Phosphoribosyl)-5-amino-4-(N-succinocarboxamide)-imidazole (R04591, EC 6.3.2.6). Catalysed by phosphoribosylaminoimidazole-succinocarboxamide synthase: GBA63_07335.
(9) 1-(5'-Phosphoribosyl)-5-amino-4-(N-succinocarboxamide)-imidazole <=> 1-(5'-Phosphoribosyl)-5-amino-4-imidazolecarboxamide. 1-(5'-Phosphoribosyl)-5-amino-4-(N-succinocarboxamide)-imidazole <=> Fumarate + 1-(5'-Phosphoribosyl)-5-amino-4-imidazolecarboxamide (R04559, EC 4.3.2.2). Catalysed by adenylosuccinate lyase: GBA63_07330.
(10) 1-(5'-Phosphoribosyl)-5-amino-4-imidazolecarboxamide <=> 1-(5'-Phosphoribosyl)-5-formamido-4-imidazolecarboxamide. 10-Formyltetrahydrofolate + 1-(5'-Phosphoribosyl)-5-amino-4-imidazolecarboxamide <=> Tetrahydrofolate + 1-(5'-Phosphoribosyl)-5-formamido-4-imidazolecarboxamide (R04560, EC 2.1.2.3). Catalysed by phosphoribosylaminoimidazolecarboxamide formyltransferase / IMP cyclohydrolase: purH (GBA63_07380).
(11) 1-(5'-Phosphoribosyl)-5-formamido-4-imidazolecarboxamide <=> IMP. IMP + H2O <=> 1-(5'-Phosphoribosyl)-5-formamido-4-imidazolecarboxamide (R01127, EC 3.5.4.10). Catalysed by phosphoribosylaminoimidazolecarboxamide formyltransferase / IMP cyclohydrolase: purH.

[Histidine biosynthesis, PRPP => histidine (module M00026, complete in this genome)]
(1) 5-Phospho-alpha-D-ribose 1-diphosphate <=> 1-(5-Phospho-D-ribosyl)-ATP. 1-(5-Phospho-D-ribosyl)-ATP + Diphosphate <=> ATP + 5-Phospho-alpha-D-ribose 1-diphosphate (R01071, EC 2.4.2.17). Catalysed by ATP phosphoribosyltransferase: GBA63_08370; ATP phosphoribosyltransferase regulatory subunit: hisZ (GBA63_08365).
(2) 1-(5-Phospho-D-ribosyl)-ATP <=> Phosphoribosyl-AMP. 1-(5-Phospho-D-ribosyl)-ATP + H2O <=> Phosphoribosyl-AMP + Diphosphate (R04035, EC 3.6.1.31). Catalysed by phosphoribosyl-AMP cyclohydrolase / phosphoribosyl-ATP pyrophosphohydrolase: GBA63_13950.
(3) Phosphoribosyl-AMP <=> 5-(5-Phospho-D-ribosylaminoformimino)-1-(5-phosphoribosyl)-imidazole-4-carboxamide. Phosphoribosyl-AMP + H2O <=> 5-(5-Phospho-D-ribosylaminoformimino)-1-(5-phosphoribosyl)-imidazole-4-carboxamide (R04037, EC 3.5.4.19). Catalysed by phosphoribosyl-AMP cyclohydrolase / phosphoribosyl-ATP pyrophosphohydrolase: GBA63_13950.
(4) 5-(5-Phospho-D-ribosylaminoformimino)-1-(5-phosphoribosyl)-imidazole-4-carboxamide <=> N-(5'-Phospho-D-1'-ribulosylformimino)-5-amino-1-(5''-phospho-D-ribosyl)-4-imidazolecarboxamide (R04640, EC 5.3.1.16). Catalysed by phosphoribosylformimino-5-aminoimidazole carboxamide ribotide isomerase: hisA (GBA63_08390).
(5) N-(5'-Phospho-D-1'-ribulosylformimino)-5-amino-1-(5''-phospho-D-ribosyl)-4-imidazolecarboxamide <=> D-erythro-1-(Imidazol-4-yl)glycerol 3-phosphate. N-(5'-Phospho-D-1'-ribulosylformimino)-5-amino-1-(5''-phospho-D-ribosyl)-4-imidazolecarboxamide + L-Glutamine <=> D-erythro-1-(Imidazol-4-yl)glycerol 3-phosphate + 1-(5'-Phosphoribosyl)-5-amino-4-imidazolecarboxamide + L-Glutamate (R04558, EC 4.3.2.10). Catalysed by imidazole glycerol-phosphate synthase subunit HisF: hisF (GBA63_13960); imidazole glycerol-phosphate synthase subunit HisH: hisH (GBA63_08385).
(6) D-erythro-1-(Imidazol-4-yl)glycerol 3-phosphate <=> 3-(Imidazol-4-yl)-2-oxopropyl phosphate. D-erythro-1-(Imidazol-4-yl)glycerol 3-phosphate <=> 3-(Imidazol-4-yl)-2-oxopropyl phosphate + H2O (R03457, EC 4.2.1.19). Catalysed by imidazoleglycerol-phosphate dehydratase: hisB (GBA63_08380).
(7) 3-(Imidazol-4-yl)-2-oxopropyl phosphate <=> L-Histidinol phosphate. L-Histidinol phosphate + 2-Oxoglutarate <=> 3-(Imidazol-4-yl)-2-oxopropyl phosphate + L-Glutamate (R03243, EC 2.6.1.9). Catalysed by histidinol-phosphate aminotransferase: GBA63_01390, GBA63_14995.
(8) L-Histidinol phosphate <=> L-Histidinol. L-Histidinol phosphate + H2O <=> L-Histidinol + Orthophosphate (R03013, EC 3.1.3.15). Catalysed by histidinol-phosphatase (PHP family): GBA63_05565; histidinol-phosphatase: GBA63_08515; histidinol-phosphatase: GBA63_20140.
(9) L-Histidinol <=> L-Histidinal. L-Histidinol + NAD+ <=> L-Histidinal + NADH + H+ (R03012, EC 1.1.1.23). Catalysed by histidinol dehydrogenase: hisD (GBA63_08375).
(10) L-Histidinal <=> L-Histidine. L-Histidinal + H2O + NAD+ <=> L-Histidine + NADH + H+ (R01163, EC 1.1.1.23). Catalysed by histidinol dehydrogenase: hisD.

[Lysine biosynthesis, succinyl-DAP pathway, aspartate => lysine (module M00016, complete in this genome)]
(1) L-Aspartate <=> 4-Phospho-L-aspartate. ATP + L-Aspartate <=> ADP + 4-Phospho-L-aspartate (R00480, EC 2.7.2.4). Catalysed by aspartate kinase: GBA63_08220, GBA63_21105.
(2) 4-Phospho-L-aspartate <=> L-Aspartate 4-semialdehyde. L-Aspartate 4-semialdehyde + Orthophosphate + NADP+ <=> 4-Phospho-L-aspartate + NADPH + H+ (R02291, EC 1.2.1.11). Catalysed by aspartate-semialdehyde dehydrogenase: GBA63_08230.
(3) L-Aspartate 4-semialdehyde <=> (2S,4S)-4-Hydroxy-2,3,4,5-tetrahydrodipicolinate. L-Aspartate 4-semialdehyde + Pyruvate <=> (2S,4S)-4-Hydroxy-2,3,4,5-tetrahydrodipicolinate + H2O (R10147, EC 4.3.3.7). Catalysed by 4-hydroxy-tetrahydrodipicolinate synthase: GBA63_04190, GBA63_21110.
(4) (2S,4S)-4-Hydroxy-2,3,4,5-tetrahydrodipicolinate <=> 2,3,4,5-Tetrahydrodipicolinate. 2,3,4,5-Tetrahydrodipicolinate + NAD+ + H2O <=> (2S,4S)-4-Hydroxy-2,3,4,5-tetrahydrodipicolinate + NADH + H+ (R04198, EC 1.17.1.8). Catalysed by 4-hydroxy-tetrahydrodipicolinate reductase: GBA63_21115. Alternatively: 2,3,4,5-Tetrahydrodipicolinate + NADP+ + H2O <=> (2S,4S)-4-Hydroxy-2,3,4,5-tetrahydrodipicolinate + NADPH + H+ (R04199, EC 1.17.1.8). Catalysed by 4-hydroxy-tetrahydrodipicolinate reductase: GBA63_21115.
(5) 2,3,4,5-Tetrahydrodipicolinate <=> N-Succinyl-2-L-amino-6-oxoheptanedioate. Succinyl-CoA + 2,3,4,5-Tetrahydrodipicolinate + H2O <=> CoA + N-Succinyl-2-L-amino-6-oxoheptanedioate (R04365, EC 2.3.1.117). Catalysed by 2,3,4,5-tetrahydropyridine-2,6-dicarboxylate N-succinyltransferase: GBA63_00380.
(6) N-Succinyl-2-L-amino-6-oxoheptanedioate <=> N-Succinyl-LL-2,6-diaminoheptanedioate. N-Succinyl-LL-2,6-diaminoheptanedioate + 2-Oxoglutarate <=> N-Succinyl-2-L-amino-6-oxoheptanedioate + L-Glutamate (R04475, EC 2.6.1.17). Catalysed by acetylornithine/N-succinyldiaminopimelate aminotransferase: GBA63_16160.
(7) N-Succinyl-LL-2,6-diaminoheptanedioate <=> LL-2,6-Diaminoheptanedioate. N-Succinyl-LL-2,6-diaminoheptanedioate + H2O <=> Succinate + LL-2,6-Diaminoheptanedioate (R02734, EC 3.5.1.18). Catalysed by succinyl-diaminopimelate desuccinylase: dapE (GBA63_00375), GBA63_03705, GBA63_11545.
(8) LL-2,6-Diaminoheptanedioate <=> meso-2,6-Diaminoheptanedioate (R02735, EC 5.1.1.7). Catalysed by diaminopimelate epimerase: GBA63_21150.
(9) meso-2,6-Diaminoheptanedioate <=> L-Lysine. meso-2,6-Diaminoheptanedioate <=> L-Lysine + CO2 (R00451, EC 4.1.1.20). Catalysed by diaminopimelate decarboxylase: lysA (GBA63_00400), GBA63_01325.

[Gluconeogenesis, oxaloacetate => fructose-6P (module M00003, complete in this genome)]
(1) Oxaloacetate <=> Phosphoenolpyruvate. ATP + Oxaloacetate <=> ADP + Phosphoenolpyruvate + CO2 (R00341, EC 4.1.1.49). Catalysed by phosphoenolpyruvate carboxykinase (ATP): pckA (GBA63_15180).
(2) Phosphoenolpyruvate <=> 2-Phospho-D-glycerate. Reaction R00658 (GBA63_06855), as in step 9 of module M00001.
(3) 2-Phospho-D-glycerate <=> 3-Phospho-D-glycerate. Reaction R01518 (GBA63_09220, GBA63_13120, GBA63_16640), as in step 8 of module M00001.
(4) 3-Phospho-D-glycerate <=> 3-Phospho-D-glyceroyl phosphate. Reaction R01512 (pgk), as in step 7 of module M00001.
(5) 3-Phospho-D-glyceroyl phosphate <=> D-Glyceraldehyde 3-phosphate. Reaction R01061 (gap, GBA63_18820), as in step 6 of module M00001. Alternatively: Reaction R01063 (GBA63_18820), as in step 6 of module M00001.
(6) D-Glyceraldehyde 3-phosphate <=> Glycerone phosphate. Reaction R01015 (GBA63_12820), as in step 5 of module M00001.
(7) Glycerone phosphate + D-Glyceraldehyde 3-phosphate <=> D-Fructose 1,6-bisphosphate. Reaction R01068 (GBA63_03415, kbaY, GBA63_08465), as in step 4 of module M00001.
(8) D-Fructose 1,6-bisphosphate <=> D-Fructose 6-phosphate. D-Fructose 1,6-bisphosphate + H2O <=> D-Fructose 6-phosphate + Orthophosphate (R00762, EC 3.1.3.11). Catalysed by fructose-1,6-bisphosphatase II: GBA63_11670.

[Menaquinone biosynthesis, chorismate (+ polyprenyl-PP) => menaquinol (module M00116, complete in this genome)]
(1) Chorismate <=> Isochorismate (R01717, EC 5.4.4.2). Catalysed by menaquinone-specific isochorismate synthase: GBA63_16240.
(2) Isochorismate <=> 2-Succinyl-5-enolpyruvyl-6-hydroxy-3-cyclohexene-1-carboxylate. Isochorismate + 2-Oxoglutarate <=> 2-Succinyl-5-enolpyruvyl-6-hydroxy-3-cyclohexene-1-carboxylate + CO2 (R08165, EC 2.2.1.9). Catalysed by 2-succinyl-5-enolpyruvyl-6-hydroxy-3-cyclohexene-1-carboxylate synthase: menD (GBA63_16235).
(3) 2-Succinyl-5-enolpyruvyl-6-hydroxy-3-cyclohexene-1-carboxylate <=> (1R,6R)-6-Hydroxy-2-succinylcyclohexa-2,4-diene-1-carboxylate. 2-Succinyl-5-enolpyruvyl-6-hydroxy-3-cyclohexene-1-carboxylate <=> (1R,6R)-6-Hydroxy-2-succinylcyclohexa-2,4-diene-1-carboxylate + Pyruvate (R08166, EC 4.2.99.20). Catalysed by 2-succinyl-6-hydroxy-2,4-cyclohexadiene-1-carboxylate synthase: menH (GBA63_16225).
(4) (1R,6R)-6-Hydroxy-2-succinylcyclohexa-2,4-diene-1-carboxylate <=> 2-Succinylbenzoate. 2-Succinylbenzoate + H2O <=> (1R,6R)-6-Hydroxy-2-succinylcyclohexa-2,4-diene-1-carboxylate (R04031, EC 4.2.1.113). Catalysed by o-succinylbenzoate synthase: menC (GBA63_16205).
(5) 2-Succinylbenzoate <=> 2-Succinylbenzoyl-CoA. ATP + 2-Succinylbenzoate + CoA <=> AMP + Diphosphate + 2-Succinylbenzoyl-CoA (R04030, EC 6.2.1.26). Catalysed by o-succinylbenzoate---CoA ligase: menE (GBA63_16195).
(6) 2-Succinylbenzoyl-CoA <=> 1,4-Dihydroxy-2-naphthoyl-CoA. 2-Succinylbenzoyl-CoA <=> 1,4-Dihydroxy-2-naphthoyl-CoA + H2O (R07263, EC 4.1.3.36). Catalysed by naphthoate synthase: menB (GBA63_16210).
(7) 1,4-Dihydroxy-2-naphthoyl-CoA <=> 1,4-Dihydroxy-2-naphthoate. 1,4-Dihydroxy-2-naphthoyl-CoA + H2O <=> 1,4-Dihydroxy-2-naphthoate + CoA (R07262, EC 3.1.2.28). Catalysed by 1,4-dihydroxy-2-naphthoyl-CoA hydrolase: GBA63_01265.
(8) 1,4-Dihydroxy-2-naphthoate + all-trans-Polyprenyl diphosphate <=> Demethylmenaquinol. all-trans-Polyprenyl diphosphate + 1,4-Dihydroxy-2-naphthoate <=> Demethylmenaquinol + Diphosphate + CO2 (R10757, EC 2.5.1.74). Catalysed by 1,4-dihydroxy-2-naphthoate polyprenyltransferase: menA (GBA63_12545).
(9) Demethylmenaquinol <=> Menaquinol. Demethylmenaquinol + S-Adenosyl-L-methionine <=> Menaquinol + S-Adenosyl-L-homocysteine (R09736, EC 2.1.1.163). Catalysed by demethylmenaquinone methyltransferase / 2-methoxy-6-polyprenyl-1,4-benzoquinol methylase: GBA63_12580.

[Shikimate pathway, phosphoenolpyruvate + erythrose-4P => chorismate (module M00022, complete in this genome)]
(1) Phosphoenolpyruvate + D-Erythrose 4-phosphate <=> 2-Dehydro-3-deoxy-D-arabino-heptonate 7-phosphate. Phosphoenolpyruvate + D-Erythrose 4-phosphate + H2O <=> 2-Dehydro-3-deoxy-D-arabino-heptonate 7-phosphate + Orthophosphate (R01826, EC 2.5.1.54). Catalysed by 3-deoxy-7-phosphoheptulonate synthase: aroF (GBA63_14985).
(2) 2-Dehydro-3-deoxy-D-arabino-heptonate 7-phosphate <=> 3-Dehydroquinate. 2-Dehydro-3-deoxy-D-arabino-heptonate 7-phosphate <=> 3-Dehydroquinate + Orthophosphate (R03083, EC 4.2.3.4). Catalysed by 3-dehydroquinate synthase: GBA63_10485, GBA63_10490.
(3) 3-Dehydroquinate <=> 3-Dehydroshikimate. 3-Dehydroquinate <=> 3-Dehydroshikimate + H2O (R03084, EC 4.2.1.10). Catalysed by 3-dehydroquinate dehydratase II: GBA63_10480.
(4) 3-Dehydroshikimate <=> Shikimate. Shikimate + NADP+ <=> 3-Dehydroshikimate + NADPH + H+ (R02413, EC 1.1.1.25). Catalysed by shikimate dehydrogenase: GBA63_17990.
(5) Shikimate <=> Shikimate 3-phosphate. ATP + Shikimate <=> ADP + Shikimate 3-phosphate (R02412, EC 2.7.1.71). Catalysed by shikimate kinase: GBA63_10495.
(6) Shikimate 3-phosphate <=> 5-O-(1-Carboxyvinyl)-3-phosphoshikimate. Phosphoenolpyruvate + Shikimate 3-phosphate <=> Orthophosphate + 5-O-(1-Carboxyvinyl)-3-phosphoshikimate (R03460, EC 2.5.1.19). Catalysed by 3-phosphoshikimate 1-carboxyvinyltransferase: aroA (GBA63_10400).
(7) 5-O-(1-Carboxyvinyl)-3-phosphoshikimate <=> Chorismate. 5-O-(1-Carboxyvinyl)-3-phosphoshikimate <=> Chorismate + Orthophosphate (R01714, EC 4.2.3.5). Catalysed by chorismate synthase: aroC (GBA63_10500).

[UDP-MurNAc biosynthesis, Fru-6P => UDP-MurNAc (module M00995, complete in this genome)]
(1) D-Fructose 6-phosphate <=> D-Glucosamine 6-phosphate. L-Glutamine + D-Fructose 6-phosphate <=> L-Glutamate + D-Glucosamine 6-phosphate (R00768, EC 2.6.1.16). Catalysed by glutamine---fructose-6-phosphate transaminase (isomerizing): glmS (GBA63_06205), GBA63_20755.
(2) D-Glucosamine 6-phosphate <=> alpha-D-Glucosamine 1-phosphate. alpha-D-Glucosamine 1-phosphate <=> D-Glucosamine 6-phosphate (R02060, EC 5.4.2.10). Catalysed by phosphoglucosamine mutase: glmM (GBA63_13970).
(3) alpha-D-Glucosamine 1-phosphate <=> N-Acetyl-alpha-D-glucosamine 1-phosphate. Acetyl-CoA + alpha-D-Glucosamine 1-phosphate <=> CoA + N-Acetyl-alpha-D-glucosamine 1-phosphate (R05332, EC 2.3.1.157). Catalysed by bifunctional UDP-N-acetylglucosamine pyrophosphorylase / glucosamine-1-phosphate N-acetyltransferase: glmU (GBA63_06780).
(4) N-Acetyl-alpha-D-glucosamine 1-phosphate <=> UDP-N-acetyl-alpha-D-glucosamine. UTP + N-Acetyl-alpha-D-glucosamine 1-phosphate <=> Diphosphate + UDP-N-acetyl-alpha-D-glucosamine (R00416, EC 2.7.7.23). Catalysed by bifunctional UDP-N-acetylglucosamine pyrophosphorylase / glucosamine-1-phosphate N-acetyltransferase: glmU.
(5) UDP-N-acetyl-alpha-D-glucosamine <=> UDP-N-acetyl-3-(1-carboxyvinyl)-D-glucosamine. Phosphoenolpyruvate + UDP-N-acetyl-alpha-D-glucosamine <=> UDP-N-acetyl-3-(1-carboxyvinyl)-D-glucosamine + Orthophosphate (R00660, EC 2.5.1.7). Catalysed by UDP-N-acetylglucosamine 1-carboxyvinyltransferase: murA (GBA63_11550).
(6) UDP-N-acetyl-3-(1-carboxyvinyl)-D-glucosamine <=> UDP-N-acetylmuramate. UDP-N-acetylmuramate + NAD+ <=> UDP-N-acetyl-3-(1-carboxyvinyl)-D-glucosamine + NADH + H+ (R03191, EC 1.3.1.98). Catalysed by UDP-N-acetylmuramate dehydrogenase: murB (GBA63_02315). Alternatively: UDP-N-acetylmuramate + NADP+ <=> UDP-N-acetyl-3-(1-carboxyvinyl)-D-glucosamine + NADPH + H+ (R03192, EC 1.3.1.98). Catalysed by UDP-N-acetylmuramate dehydrogenase: murB.

[Ornithine biosynthesis, glutamate => ornithine (module M00028, complete in this genome)]
(1) L-Glutamate <=> N-Acetyl-L-glutamate. Acetyl-CoA + L-Glutamate <=> CoA + N-Acetyl-L-glutamate (R00259, EC 2.3.1.1). Catalysed by glutamate N-acetyltransferase / amino-acid N-acetyltransferase: argJ (GBA63_16150).
(2) N-Acetyl-L-glutamate <=> N-Acetyl-L-glutamate 5-phosphate. ATP + N-Acetyl-L-glutamate <=> ADP + N-Acetyl-L-glutamate 5-phosphate (R02649, EC 2.7.2.8). Catalysed by acetylglutamate kinase: argB (GBA63_16155).
(3) N-Acetyl-L-glutamate 5-phosphate <=> N-Acetyl-L-glutamate 5-semialdehyde. N-Acetyl-L-glutamate 5-semialdehyde + Orthophosphate + NADP+ <=> N-Acetyl-L-glutamate 5-phosphate + NADPH + H+ (R03443, EC 1.2.1.38). Catalysed by N-acetyl-gamma-glutamyl-phosphate reductase: argC (GBA63_16145).
(4) N-Acetyl-L-glutamate 5-semialdehyde <=> N-Acetylornithine. N-Acetylornithine + 2-Oxoglutarate <=> N-Acetyl-L-glutamate 5-semialdehyde + L-Glutamate (R02283, EC 2.6.1.11). Catalysed by acetylornithine/N-succinyldiaminopimelate aminotransferase: GBA63_16160.
(5) N-Acetylornithine <=> L-Ornithine. N-Acetylornithine + H2O <=> Acetate + L-Ornithine (R00669, EC 3.5.1.16). Catalysed by acetylornithine deacetylase: GBA63_01375. Alternatively: N-Acetylornithine + L-Glutamate <=> L-Ornithine + N-Acetyl-L-glutamate (R02282, EC 2.3.1.35). Catalysed by glutamate N-acetyltransferase / amino-acid N-acetyltransferase: argJ.

[Threonine biosynthesis, aspartate => homoserine => threonine (module M00018, complete in this genome)]
(1) L-Aspartate <=> 4-Phospho-L-aspartate. Reaction R00480 (GBA63_08220, GBA63_21105), as in step 1 of module M00016.
(2) 4-Phospho-L-aspartate <=> L-Aspartate 4-semialdehyde. Reaction R02291 (GBA63_08230), as in step 2 of module M00016.
(3) L-Aspartate 4-semialdehyde <=> L-Homoserine. L-Homoserine + NAD+ <=> L-Aspartate 4-semialdehyde + NADH + H+ (R01773, EC 1.1.1.3). Catalysed by homoserine dehydrogenase: GBA63_08225. Alternatively: L-Homoserine + NADP+ <=> L-Aspartate 4-semialdehyde + NADPH + H+ (R01775, EC 1.1.1.3). Catalysed by homoserine dehydrogenase: GBA63_08225.
(4) L-Homoserine <=> O-Phospho-L-homoserine. ATP + L-Homoserine <=> ADP + O-Phospho-L-homoserine (R01771, EC 2.7.1.39). Catalysed by homoserine kinase: GBA63_17415.
(5) O-Phospho-L-homoserine <=> L-Threonine. O-Phospho-L-homoserine + H2O <=> L-Threonine + Orthophosphate (R01466, EC 4.2.3.1). Catalysed by threonine synthase: thrC (GBA63_04305), GBA63_17410.

[Lycopene biosynthesis, geranylgeranyl-PP => lycopene (module M00097, complete in this genome)]
(1) Geranylgeranyl diphosphate <=> Prephytoene diphosphate. 2 Geranylgeranyl diphosphate <=> Diphosphate + Prephytoene diphosphate (R02065, EC 2.5.1.32). Catalysed by 15-cis-phytoene synthase: GBA63_06520.
(2) Prephytoene diphosphate <=> 15-cis-Phytoene. Prephytoene diphosphate <=> Diphosphate + 15-cis-Phytoene (R04218, EC 2.5.1.32). Catalysed by 15-cis-phytoene synthase: GBA63_06520.
(3) 15-cis-Phytoene <=> 15,9'-dicis-Phytofluene. Reaction R09653. No gene is listed for this step.
(4) 15,9'-dicis-Phytofluene <=> 9,15,9'-tricis-zeta-Carotene. Reaction R09654. No gene is listed for this step.
(5) 9,15,9'-tricis-zeta-Carotene <=> 9,9'-dicis-zeta-Carotene. Reaction R09655. No gene is listed for this step.
(6) 9,9'-dicis-zeta-Carotene <=> 7,9,9'-tricis-Neurosporene. Reaction R09656. No gene is listed for this step.
(7) 7,9,9'-tricis-Neurosporene <=> 7,9,7',9'-tetracis-Lycopene. Reaction R09658. No gene is listed for this step.
(8) 7,9,7',9'-tetracis-Lycopene <=> Lycopene. Reaction R07512. No gene is listed for this step.
(9) From the product of step 2: 15-cis-Phytoene <=> all-trans-Phytofluene. 15-cis-Phytoene + Acceptor <=> all-trans-Phytofluene + Reduced acceptor (R09692, EC 1.3.99.28, 1.3.99.29, 1.3.99.31). Catalysed by phytoene desaturase: crtI (GBA63_06525).
(10) all-trans-Phytofluene <=> all-trans-zeta-Carotene. all-trans-Phytofluene + Acceptor <=> all-trans-zeta-Carotene + Reduced acceptor (R04787, EC 1.3.99.28, 1.3.99.29, 1.3.99.31). Catalysed by phytoene desaturase: crtI.
(11) all-trans-zeta-Carotene <=> all-trans-Neurosporene. all-trans-zeta-Carotene + Reduced acceptor + Oxygen <=> all-trans-Neurosporene + 2 H2O + Acceptor (R04798, EC 1.3.99.26, 1.3.99.28, 1.3.99.31). Catalysed by phytoene desaturase: crtI.
(12) all-trans-Neurosporene <=> Lycopene. all-trans-Neurosporene + Reduced acceptor + Oxygen <=> Lycopene + Acceptor + 2 H2O (R04800, EC 1.3.99.26, 1.3.99.31). Catalysed by phytoene desaturase: crtI.

[Guanine ribonucleotide biosynthesis, IMP => GDP,GTP (module M00050, complete in this genome)]
(1) IMP <=> Xanthosine 5'-phosphate. IMP + NAD+ + H2O <=> Xanthosine 5'-phosphate + NADH + H+ (R01130, EC 1.1.1.205). Catalysed by IMP dehydrogenase: GBA63_06310, GBA63_07510.
(2) Xanthosine 5'-phosphate <=> GMP. ATP + Xanthosine 5'-phosphate + Ammonia <=> AMP + Diphosphate + GMP (R01230, EC 6.3.5.2). Catalysed by GMP synthase (glutamine-hydrolysing): guaA (GBA63_06315). Alternatively: ATP + Xanthosine 5'-phosphate + L-Glutamine + H2O <=> AMP + Diphosphate + GMP + L-Glutamate (R01231, EC 6.3.5.2). Catalysed by GMP synthase (glutamine-hydrolysing): guaA.
(3) GMP <=> GDP. ATP + GMP <=> ADP + GDP (R00332, EC 2.7.4.8). Catalysed by guanylate kinase: GBA63_10570.
(4) GDP <=> GTP. ATP + GDP <=> ADP + GTP (R00330, EC 2.7.4.6). Catalysed by nucleoside-diphosphate kinase: GBA63_11025.

[Pyrimidine ribonucleotide biosynthesis, UMP => UDP/UTP,CDP/CTP (module M00052, complete in this genome)]
(1) UMP <=> UDP. ATP + UMP <=> ADP + UDP (R00158, EC 2.7.4.22). Catalysed by uridylate kinase: GBA63_10200.
(2) UDP <=> UTP. ATP + UDP <=> ADP + UTP (R00156, EC 2.7.4.6). Catalysed by nucleoside-diphosphate kinase: GBA63_11025.
(3) UTP <=> CTP. ATP + UTP + Ammonia <=> ADP + Orthophosphate + CTP (R00571, EC 6.3.4.2). Catalysed by CTP synthase: GBA63_10430. Alternatively: ATP + UTP + L-Glutamine + H2O <=> ADP + Orthophosphate + CTP + L-Glutamate (R00573, EC 6.3.4.2). Catalysed by CTP synthase: GBA63_10430.
(4) CTP <=> CDP. ATP + CDP <=> ADP + CTP (R00570, EC 2.7.4.6). Catalysed by nucleoside-diphosphate kinase: GBA63_11025.

[Citrate cycle, first carbon oxidation, oxaloacetate => 2-oxoglutarate (module M00010, complete in this genome)]
(1) Oxaloacetate + Acetyl-CoA <=> Citrate. Citrate + CoA <=> Acetyl-CoA + H2O + Oxaloacetate (R00351, EC 2.3.3.1). Catalysed by citrate synthase: GBA63_03260, GBA63_03265, GBA63_11785.
(2) Citrate <=> Isocitrate. Citrate <=> cis-Aconitate + H2O (R01325, EC 4.2.1.3). Catalysed by aconitate hydratase: acnA (GBA63_15360). Then: Isocitrate <=> cis-Aconitate + H2O (R01900, EC 4.2.1.3). Catalysed by aconitate hydratase: acnA. Alternatively: Citrate <=> Isocitrate (R01324, EC 4.2.1.3). Catalysed by aconitate hydratase: acnA.
(3) Isocitrate <=> 2-Oxoglutarate. Isocitrate + NAD+ <=> 2-Oxoglutarate + CO2 + NADH + H+ (R00709, EC 1.1.1.41). Catalysed by isocitrate dehydrogenase (NAD+): GBA63_09540, GBA63_13590.

[Assimilatory nitrate reduction, nitrate => ammonia (module M00531, complete in this genome)]
(1) Nitrate <=> Nitrite. Nitrite + H2O + 2 Oxidized ferredoxin <=> Nitrate + 2 Reduced ferredoxin (R00791, EC 1.7.7.2). Catalysed by ferredoxin-nitrate reductase: GBA63_04570. Alternatively: Nitrite + Acceptor + H2O <=> Nitrate + Reduced acceptor (R00798, EC 1.7.99.-). Catalysed by nitrate reductase / nitrite oxidoreductase, alpha subunit: GBA63_10615, GBA63_19395; nitrate reductase / nitrite oxidoreductase, beta subunit: narH (GBA63_10610), narH (GBA63_19390); nitrate reductase gamma subunit: narI (GBA63_10600), narI (GBA63_19380).
(2) Nitrite <=> Ammonia. Ammonia + 2 H2O + 6 Oxidized ferredoxin <=> Nitrite + 6 Reduced ferredoxin + 6 H+ (R00790, EC 1.7.7.1). Catalysed by ferredoxin-nitrite reductase: GBA63_07075. Alternatively: Ammonia + 3 NAD+ + 2 H2O <=> Nitrite + 3 NADH + 3 H+ (R00787, EC 1.7.1.4). Catalysed by nitrite reductase [NAD(P)H] small subunit: GBA63_04580; nitrite reductase [NAD(P)H] large subunit: GBA63_04575. Alternatively: Ammonia + 3 NADP+ + 2 H2O <=> Nitrite + 3 NADPH + 3 H+ (R00789, EC 1.7.1.4). Catalysed by nitrite reductase [NAD(P)H] small subunit: GBA63_04580; nitrite reductase [NAD(P)H] large subunit: GBA63_04575.

[Molybdenum cofactor biosynthesis, GTP => molybdenum cofactor (module M00880, complete in this genome)]
(1) GTP <=> (8S)-3',8-Cyclo-7,8-dihydroguanosine 5'-triphosphate. GTP + S-Adenosyl-L-methionine + Reduced acceptor <=> (8S)-3',8-Cyclo-7,8-dihydroguanosine 5'-triphosphate + 5'-Deoxyadenosine + L-Methionine + Acceptor (R09394, EC 4.1.99.22). Catalysed by GTP 3',8-cyclase: moaA (GBA63_07655).
(2) (8S)-3',8-Cyclo-7,8-dihydroguanosine 5'-triphosphate <=> Precursor Z. (8S)-3',8-Cyclo-7,8-dihydroguanosine 5'-triphosphate + H2O <=> Precursor Z + Diphosphate (R11372, EC 4.6.1.17). Catalysed by cyclic pyranopterin monophosphate synthase: moaC (GBA63_12690).
(3) Precursor Z <=> Molybdopterin. Precursor Z + 2 Thiocarboxy-[sulfur-carrier protein] <=> Molybdopterin + 2 Sulfur-carrier protein (R09395, EC 2.8.1.12). Catalysed by molybdopterin synthase catalytic subunit: GBA63_03285.
(4) Molybdopterin <=> Adenylated molybdopterin. ATP + Molybdopterin <=> Diphosphate + Adenylated molybdopterin (R09726, EC 2.7.7.75). Catalysed by molybdopterin adenylyltransferase: GBA63_08490.
(5) Adenylated molybdopterin <=> Molybdoenzyme molybdenum cofactor. Adenylated molybdopterin + Molybdate <=> Molybdoenzyme molybdenum cofactor + AMP + H2O (R09735, EC 2.10.1.1). Catalysed by molybdopterin molybdotransferase: GBA63_16860.

[Adenine ribonucleotide biosynthesis, IMP => ADP,ATP (module M00049, complete in this genome)]
(1) IMP <=> N6-(1,2-Dicarboxyethyl)-AMP. GTP + IMP + L-Aspartate <=> GDP + Orthophosphate + N6-(1,2-Dicarboxyethyl)-AMP (R01135, EC 6.3.4.4). Catalysed by adenylosuccinate synthase: GBA63_07310.
(2) N6-(1,2-Dicarboxyethyl)-AMP <=> AMP. N6-(1,2-Dicarboxyethyl)-AMP <=> Fumarate + AMP (R01083, EC 4.3.2.2). Catalysed by adenylosuccinate lyase: GBA63_07330.
(3) AMP <=> ADP. ATP + AMP <=> 2 ADP (R00127, EC 2.7.4.3). Catalysed by adenylate kinase: GBA63_04550, GBA63_14085.
(4) ADP <=> ATP. ATP + NDP <=> ADP + Nucleoside triphosphate (R00331, EC 2.7.4.6). Catalysed by nucleoside-diphosphate kinase: GBA63_11025.

[C1-unit interconversion, prokaryotes (module M00140, complete in this genome)]
(1) Tetrahydrofolate <=> 5,10-Methylenetetrahydrofolate. 5,10-Methylenetetrahydrofolate + Glycine + H2O <=> Tetrahydrofolate + L-Serine (R00945, EC 2.1.2.1). Catalysed by glycine hydroxymethyltransferase: GBA63_11630.
